One subsystem of AGORA2 Bacteroides faecis MAJ27, a genome-scale metabolic model of Bacteroides faecis MAJ27, version 2.01: 12 reactions and 15 genes.

- 5-amino-1-(5-phospho-D-ribosyl)imidazole + H2O -> 4-Amino-5-hydroxymethyl-2-methylpyrimidine + glycolaldehyde + 0.5 O2 + phosphate in the cytosol. 4-amino-5-hydroxymethyl-2-methylpyrimidine synthetase, encoded by g.23927.CDS.3325.
- 4-Amino-5-hydroxymethyl-2-methylpyrimidine + ATP -> 4-Amino-2-methyl-5-phosphomethylpyrimidine + ADP + H+ in the cytosol. hydroxymethylpyrimidine kinase (ATP) (EC 2.7.1.49), encoded by 1077285.3.peg.3266.
- 4-Amino-2-methyl-5-phosphomethylpyrimidine + ATP -> 2-Methyl-4-amino-5-hydroxymethylpyrimidine diphosphate + ADP in the cytosol. phosphomethylpyrimidine kinase (EC 2.7.4.7), encoded by 1077285.3.3266_18.peg.
- 2-Methyl-4-amino-5-hydroxymethylpyrimidine diphosphate + 4-Methyl-5-(2-phosphoethyl)-thiazole + H+ -> Diphosphate + Thiamin monophosphate in the cytosol. thiamine-phosphate diphosphorylase (EC 2.5.1.3), encoded by 1077285.3.peg.3491 or 1077285.3.peg.3496.
- ATP + Thiamin monophosphate -> ADP + Thiamine diphosphate in the cytosol. thiamine-phosphate kinase (EC 2.7.4.16), encoded by g.23927.CDS.4413.
- 2-Methyl-4-amino-5-hydroxymethylpyrimidine diphosphate + 4-Methyl-5-[2-(phosphonooxy)ethyl]-1,3-thiazole-2-carboxylate + 2 H+ <-> CO2 + Diphosphate + Thiamin monophosphate in the cytosol. Thiamine-phosphate diphosphorylase, encoded by 1077285.3.3491_5.peg or 1077285.3.3496_5.peg.
- 5-amino-1-(5-phospho-D-ribosyl)imidazole + H2O + NAD+ -> 4-Amino-2-methyl-5-phosphomethylpyrimidine + 2 Formate + 3 H+ + NADH in the cytosol. 4-amino-2-methyl-5-phosphomethylpyrimidine synthetase, encoded by 1077285.3.peg.3493.
- 5-amino-1-(5-phospho-D-ribosyl)imidazole + S-Adenosyl-L-methionine -> 4-Amino-2-methyl-5-phosphomethylpyrimidine + carbon monoxide + 5-Deoxyadenosine + Formate + 2 H+ + L-methionine in the cytosol. 4-amino-2-methyl-5-phosphomethylpyrimidine synthetase, encoded by 1077285.3.3493_16.peg.
- 1-deoxy-D-xylulose 5-phosphate + Iminoglycine + Thiocarboxy-[ThiS protein] <-> 2-[(2R,5Z)-2-Carboxy-4-methylthiazol-5(2H)-ylidene]ethyl phosphate + 2 H2O + H+ + [ThiS protein] in the cytosol. Thiazole synthase, encoded by 1077285.3.3492.peg.
- ATP + L-cysteine + 1-deoxy-D-xylulose 5-phosphate + L-tyrosine -> 4-Hydroxy-benzyl alcohol + 4-Methyl-5-(2-phosphoethyl)-thiazole + L-alanine + AMP + CO2 + H2O + H+ + Diphosphate in the cytosol. thiazole phosphate synthesis, encoded by 1077285.3.peg.3492.
- ATP + Thiamin -> AMP + H+ + Thiamine diphosphate in the cytosol. Thiamin Pyrophosphokinase (Ec 2.7.6.2), encoded by g.23927.CDS.456.
- H2O + Thiamin -> 4-Amino-5-hydroxymethyl-2-methylpyrimidine + 4-Methyl-5-(2-hydroxyethyl)-thiazole + H+ in the cytosol. thiaminase (EC 3.5.99.2), encoded by g.23927.CDS.1853 or g.23927.CDS.2914.

Genes: g.23927.CDS.3325, 1077285.3.peg.3493, 1077285.3.3493_16.peg, 1077285.3.3492.peg, 1077285.3.peg.3266, 1077285.3.3266_18.peg, 1077285.3.peg.3492, g.23927.CDS.456, g.23927.CDS.1853, g.23927.CDS.2914, g.23927.CDS.4413, 1077285.3.peg.3491, 1077285.3.peg.3496, 1077285.3.3491_5.peg, 1077285.3.3496_5.peg

Subsystem: Thiamine metabolism